PEPTIDOGLYCANSYN-PWY2 in an organism or community that the file does not name
Subsystem of MAGs_co_5657 (ParkinsonLab/ChickenGIT_modeling), a genome-scale metabolic model of an organism or community that the file does not name. It holds 10 reactions and 6 genes.

1. Phosphoenolpyruvate:UDP-N-acetyl-D-glucosamine 1-carboxyvinyl-transferase (rxn00461_c0), EC 2.5.1.7
   UDP-N-acetylglucosamine + Phosphoenolpyruvate => Phosphate + UDP-N-acetylglucosamine enolpyruvate  (cytosol)
   Genes: MAGs_co_5657_fna1_4819_6099

2. UDP-N-acetylmuramate:NADP+ oxidoreductase (rxn02284_c0), EC 1.3.1.98, 1.1.1.158
   H+ + NADH + UDP-N-acetylglucosamine enolpyruvate => NAD + UDP-MurNAc  (cytosol)
   Genes: MAGs_co_5657_fna9_50216_51094

3. UDP-N-acetylmuramate:L-alanine ligase (ADP-forming) (rxn02286_c0), EC 6.3.2.8
   ATP + L-Alanine + UDP-MurNAc => ADP + Phosphate + H+ + UDP-N-acetylmuramoyl-L-alanine  (cytosol)
   Genes: MAGs_co_5657_fna1_249408_248188

4. UDP-N-acetylmuramate:NADP+ oxidoreductase (rxn02285_c0), EC 1.3.1.98, 1.1.1.158
   H+ + UDP-N-acetylglucosamine enolpyruvate + NADPH => NADP + UDP-MurNAc  (cytosol)
   Genes: MAGs_co_5657_fna9_50216_51094

5. UDP-N-acetylmuramoyl-L-alanyl-D-glutamyl-L-lysine:alanyl-D-alanine ligase (ADP-forming) (rxn03140_c0), EC 6.3.2.10
   ATP + Ala-Ala + UDP-N-acetylmuramoyl-L-alanyl-D-glutamyl-L-lysine => ADP + Phosphate + H+ + UDP-N-acetylmuramoyl-L-alanyl-D-glutamyl-L-lysyl-D-alanyl-D-alanine  (cytosol)
   Genes: MAGs_co_5657_fna9_4991_6178

6. UDP-N-acetylmuramoyl-L-alanyl-D-glutamyl-meso-2,6-diaminoheptanedioate:D-alanyl-D-alanine ligase(ADP-forming) (rxn03164_c0), EC 6.3.2.10
   ATP + Ala-Ala + UDP-N-acetylmuramoyl-L-alanyl-D-gamma-glutamyl-meso-2-6-diaminopimelate => ADP + Phosphate + H+ + UDP-N-acetylmuramoyl-L-alanyl-D-glutamyl-6-carboxy-L-lysyl-D-alanyl- D-alanine  (cytosol)
   Genes: MAGs_co_5657_fna9_4991_6178

7. UDP-N-acetylmuramoyl-L-alanyl-gamma-D-glutamyl-meso-2,6-diaminopimeloyl-D-alanyl-D-alanine:undecaprenyl-phosphate phospho-N-acetylmuramoyl-pentapeptide-transferase (rxn03904_c0), EC 2.7.8.13
   UDP-N-acetylmuramoyl-L-alanyl-D-glutamyl-6-carboxy-L-lysyl-D-alanyl- D-alanine + Undecaprenylphosphate <=> UMP + Undecaprenyl-diphospho-N-acetylmuramoyl-L-alanyl-D-glutamyl-meso-2-6-diaminopimeloyl-D-alanyl-D-alanine  (cytosol)
   Genes: MAGs_co_5657_fna9_47926_48933

8. UDPMurAc(oyl-L-Ala-D-gamma-Glu-L-Lys-D-Ala-D-Ala):undecaprenyl-phosphate phospho-N-acetylmuramoyl-pentapeptide-transferase (rxn03903_c0), EC 2.7.8.13
   Undecaprenylphosphate + UDPMurAc(oyl-L-Ala-D-gamma-Glu-L-Lys-D-Ala-D-Ala) <=> UMP + MurAc(oyl-L-Ala-D-gamma-Glu-L-Lys-D-Ala-D-Ala)-diphospho- undecaprenol  (cytosol)
   Genes: MAGs_co_5657_fna9_47926_48933

9. UDP-N-acetyl-D-glucosamine:N-acetyl-alpha-D-muramyl(oyl-L-Ala-gamma-D-Glu-L-Lys-D-Ala-D-Ala)-diphosphoundecaprenol 4-beta-N-acetylglucosaminlytransferase (rxn03933_c0), EC 2.4.1.227
   UDP-N-acetylglucosamine + MurAc(oyl-L-Ala-D-gamma-Glu-L-Lys-D-Ala-D-Ala)-diphospho- undecaprenol <=> UDP + Undecaprenyl-diphospho-N-acetylmuramoyl-(N-acetylglucosamine)-L-alanyl-gamma-D-glutamyl-L-lysyl-D-alanyl-D-alanine  (cytosol)
   Genes: MAGs_co_5657_fna3_9617_10669

10. UDP-N-acetyl-D-glucosamine:undecaprenyl-diphospho-N-acetylmuramoyl-L-alanyl-gamma-D-glutamyl-meso-2,6-diaminopimeloyl-D-alanyl-D-alanine 4-beta-N-acetylglucosaminlytransferase (rxn03408_c0), EC 2.4.1.227
   UDP-N-acetylglucosamine + Undecaprenyl-diphospho-N-acetylmuramoyl-L-alanyl-D-glutamyl-meso-2-6-diaminopimeloyl-D-alanyl-D-alanine <=> UDP + Undecaprenyl-diphospho-N-acetylmuramoyl--N-acetylglucosamine-L-ala-D-glu-meso-2-6-diaminopimeloyl-D-ala-D-ala  (cytosol)
   Genes: MAGs_co_5657_fna3_9617_10669

Genes: MAGs_co_5657_fna1_4819_6099, MAGs_co_5657_fna9_50216_51094, MAGs_co_5657_fna1_249408_248188, MAGs_co_5657_fna9_4991_6178, MAGs_co_5657_fna3_9617_10669, MAGs_co_5657_fna9_47926_48933